One subsystem of EMBL GEMs Corynebacterium casei LMG S 19264, a genome-scale metabolic model of Corynebacterium casei LMG S 19264: 14 reactions and 11 genes.
The model file names no subsystems; reactions are grouped by the subsystem or pathway that their identifiers have in BiGG, VMH, KEGG or MetaCyc, so a group may be only a fragment of its pathway.

1. Acetolactate synthase, EC 2.2.1.6
   H+ + 2 Pyruvate -> (S)-2-Acetolactate + CO2  (cytosol)
   Genes: WP_006823321.1 and WP_081748476.1

2. Dihydroxy-acid dehydratase (2,3-dihydroxy-3-methylbutanoate), EC 4.2.1.9
   (R)-2,3-Dihydroxy-3-methylbutanoate -> 3-Methyl-2-oxobutanoate + H2O  (cytosol)
   Genes: WP_006823324.1

3. 2-isopropylmalate synthase, EC 2.3.3.13
   3-Methyl-2-oxobutanoate + Acetyl-CoA + H2O -> 3-Carboxy-3-hydroxy-4-methylpentanoate + Coenzyme A + H+  (cytosol)
   Genes: WP_006821568.1

4. 2-isopropylmalate hydratase, EC 4.2.1.33
   2-Isopropylmaleate + H2O <-> 3-Carboxy-3-hydroxy-4-methylpentanoate  (cytosol)
   Genes: WP_006823095.1 and WP_025387631.1

5. Valine transaminase, EC 2.6.1.6
   2-Oxoglutarate + L-Valine <-> 3-Methyl-2-oxobutanoate + L-Glutamate  (cytosol)
   Genes: WP_025387384.1

6. Isoleucine transaminase, EC 2.6.1.42
   2-Oxoglutarate + L-Isoleucine <-> (S)-3-Methyl-2-oxopentanoate + L-Glutamate  (cytosol)
   Genes: WP_025387384.1

7. Leucine transaminase, EC 2.6.1.67
   2-Oxoglutarate + L-Leucine <-> 4-Methyl-2-oxopentanoate + L-Glutamate  (cytosol)
   Genes: WP_025387384.1

8. 3-isopropylmalate dehydrogenase, EC 1.1.1.85
   3-Carboxy-2-hydroxy-4-methylpentanoate + Nicotinamide adenine dinucleotide -> 3-Carboxy-4-methyl-2-oxopentanoate + H+ + Nicotinamide adenine dinucleotide - reduced  (cytosol)
   Genes: WP_025387678.1

9. 2-Oxo-4-methyl-3-carboxypentanoate decarboxylation, EC 1.1.1.85
   3-Carboxy-4-methyl-2-oxopentanoate + H+ -> 4-Methyl-2-oxopentanoate + CO2  (cytosol)
   Genes: none (spontaneous)

10. 3-isopropylmalate dehydratase, EC 4.2.1.33
   3-Carboxy-2-hydroxy-4-methylpentanoate <-> 2-Isopropylmaleate + H2O  (cytosol)
   Genes: WP_006823095.1 and WP_025387631.1

11. L-threonine deaminase, EC 4.3.1.19
   L-Threonine -> 2-Oxobutanoate + Ammonium  (cytosol)
   Genes: WP_006821634.1 or WP_006823613.1

12. 2-aceto-2-hydroxybutanoate synthase, EC 2.2.1.6
   2-Oxobutanoate + H+ + Pyruvate -> (S)-2-Aceto-2-hydroxybutanoate + CO2  (cytosol)

13. Ketol-acid reductoisomerase (2-Acetolactate), EC 1.1.1.86
   (S)-2-Aceto-2-hydroxybutanoate + H+ + Nicotinamide adenine dinucleotide phosphate - reduced <-> (R)-2,3-Dihydroxy-3-methylpentanoate + Nicotinamide adenine dinucleotide phosphate  (cytosol)
   Genes: WP_006823320.1

14. Dihydroxy-acid dehydratase (2,3-dihydroxy-3-methylpentanoate), EC 4.2.1.9
   (R)-2,3-Dihydroxy-3-methylpentanoate -> (S)-3-Methyl-2-oxopentanoate + H2O  (cytosol)
   Genes: WP_006823324.1

Genes: WP_006823321.1, WP_081748476.1, WP_006823324.1, WP_025387384.1, WP_025387678.1, WP_006823095.1, WP_025387631.1, WP_006821568.1, WP_006823320.1, WP_006821634.1, WP_006823613.1

Subsystem: Valine, leucine, and isoleucine metabolism